One subsystem of Path2Models BMID000000140544, a genome-scale metabolic model of Lactobacillus helveticus (strain DPC 4571): 3 reactions and 2 genes.
The model assigns no subsystems; reactions are grouped by the KEGG pathway of their KEGG reaction, so a group may be only a fragment of its pathway. Arrows are two-way because the pipeline did not curate directions.

reaction | equation | compartment | EC | gene rule | PMID
L-Valine:2-oxoglutarate aminotransferase | 3-methyl-2-oxobutanoate + L-glutamate <-> L-valine zwitterion + 2-oxoglutarate | intracellular | 2.6.1.42, 2.6.1.6 | lhv_1426 or MetaCyc_GJEN_1285_MONOMER | -
L-Isoleucine:2-oxoglutarate aminotransferase | 2-oxoglutarate + L-isoleucine zwitterion <-> (S)-3-methyl-2-oxovalerate + L-glutamate | intracellular | 2.6.1.42, 2.6.1.67 | lhv_1426 or MetaCyc_GJEN_1285_MONOMER | -
L-Leucine:2-oxoglutarate aminotransferase | 4-methyl-2-oxopentanoate + L-glutamate <-> L-leucine zwitterion + 2-oxoglutarate | intracellular | 2.6.1.42, 2.6.1.6, 2.6.1.67 | lhv_1426 or MetaCyc_GJEN_1285_MONOMER | -

Genes: lhv_1426, MetaCyc_GJEN_1285_MONOMER

Subsystem: Glucosinolate biosynthesis